61646.0 (lanl/friendlyNets): 6-hydroxymethyl-dihydropterin diphosphate biosynthesis II (Methanocaldococcus)
Organism: Lelliottia amnigena
3 reactions.
The model file names no subsystems; reactions are grouped by the subsystem or pathway that their identifiers have in BiGG, VMH, KEGG or MetaCyc, so a group may be only a fragment of its pathway.

1. GTP cyclohydrolase IV (rxn20834_c0), EC 3.5.4.39
   H2O + GTP → PPi + Formate + 2 H+ + (4R)-4-[(S)-(2-amino-4-oxo-3,4,7,8-tetrahydropteridin-6-yl)(hydroxy)methyl]-1,3,2-dioxaphospholan-2-olate 2-oxide  (cytosol)

2. 7,8-dihydroneopterin 2',3'-cyclic phosphate 2'-phosphodiesterase (rxn22816_c0)
   (4R)-4-[(S)-(2-amino-4-oxo-3,4,7,8-tetrahydropteridin-6-yl)(hydroxy)methyl]-1,3,2-dioxaphospholan-2-olate 2-oxide + H2O → (1S,2R)-1-(2-amino-4-oxo-3,4,7,8-tetrahydropteridin-6-yl)-1,3-dihydroxypropan-2-yl phosphate + H+  (cytosol)

3. RXN-12358 (rxn22817_c0), EC 3.6.1.-
   H2O + (1S,2R)-1-(2-amino-4-oxo-3,4,7,8-tetrahydropteridin-6-yl)-1,3-dihydroxypropan-2-yl phosphate → Phosphate + Dihydroneopterin  (cytosol)